Transport of unknown mechanism in an organism or community that the file does not name
Subsystem of GCF_001422865 (apachecolab/GEM-Generation-Pipeline), a genome-scale metabolic model of an organism or community that the file does not name. It holds 4 reactions.
The model file names no subsystems; reactions are grouped by the subsystem or pathway that their identifiers have in BiGG, VMH, KEGG or MetaCyc, so a group may be only a fragment of its pathway.

1. 4 Aminobenzoate mitochondrial transport via diffusion (4ABZt)
   4-Aminobenzoate [cytosol] <=> 4-Aminobenzoate [extracellular space]
   MetaNetX MNXR94995

2. Acetamide transport, extracellular (ADtr)
   Acetamide [extracellular space] => Acetamide [cytosol]
   MetaNetX MNXR95496

3. Release of biotin across the basolatral membrane (BTNTe)
   Biotin [cytosol] <=> Biotin [extracellular space]
   Rhea 28458, 28459; MetaNetX MNXR96333

4. DH23t
   2,3-Dihydroxybenzoate [cytosol] + H+ [cytosol] => 2,3-dihydroxybenzoate [extracellular space]